AGORA2 Pseudomonas putida BIRD 1: Benzoate degradation
Organism: Pseudomonas putida BIRD 1
11 reactions and 14 genes.
Reactions are grouped by the subsystem they have in other AGORA2 strains.

reaction | equation | compartment | EC | gene rule | PMID
25K5O2AI: 2-Oxo-2,5-dihydrofuran-5-acetate delta3-delat2-isomerase | Muconolactone <=> 5-Oxo-4,5-dihydrofuran-2-acetate | cytoplasm | 5.3.3.4 | PPUBIRD1_RS10415 | -
OXOAEL: 3-oxoadipate enol-lactone hydrolase | 5-Oxo-4,5-dihydrofuran-2-acetate + H2O => 3-Oxoadipate + H+ | cytoplasm | 3.1.1.24 | PPUBIRD1_RS21135 | -
2HMCOXT: 4-oxalocrotonate tautomerase | 2-Hydroxymuconate <=> 4-Oxalocrotonate | cytoplasm | 5.3.2.6 | PPUBIRD1_RS16090 | -
34DCCBR: protocatechuate 3,4-dioxygenase | Protocatechuate + O2 => 3-Carboxy-cis,cis-muconate + 2 H+ | cytoplasm | 1.13.11.3 | PPUBIRD1_RS21970 or PPUBIRD1_RS21975 | -
PCAB: 2-Carboxy-2,5-dihydro-5-oxofuran-2-acetate lyase (decyclizing) | 2-Carboxy-2,5-dihydro-5-oxofuran-2-acetate <=> 3-Carboxy-cis,cis-muconate + H+ | cytoplasm | 5.5.1.2 | PPUBIRD1_RS21140 | -
BZ12DOX: benzoate 1,2-dioxygenase | benzoate + H+ + NADH + O2 => cis-1,2-dihydroxycyclohexa-3,5-diene-1-carboxylate + NAD+ | cytoplasm | 1.14.12.10 | PPUBIRD1_RS13015 or PPUBIRD1_RS13020 | -
BZDIOLDH: 1,2-dihydrodihydroxybenzoate dehydrogenase | cis-1,2-dihydroxycyclohexa-3,5-diene-1-carboxylate + NAD+ => Catechol + CO2 + H+ + NADH | cytoplasm | 1.3.1.25 | PPUBIRD1_RS13005 | -
CATDOX: catechol 1,2-dioxygenase | Catechol + O2 => cis,cis-Muconate + H+ | cytoplasm | 1.13.11.1 | PPUBIRD1_RS10420 or PPUBIRD1_RS12995 | -
MUCCYCI: muconate cycloisomerase | cis,cis-Muconate + H+ <=> mucolactone | cytoplasm | 5.5.1.1 | PPUBIRD1_RS10410 | -
BZ12DOXy: Benzoate 1,2-dioxygenase, NADP | benzoate + H+ + NADPH + O2 => cis-1,2-dihydroxycyclohexa-3,5-diene-1-carboxylate + NADP+ | cytoplasm | 1.14.12.10 | PPUBIRD1_RS13015 or PPUBIRD1_RS13020 | -
CMLDC: 4-carboxymuconolactone decarboxylase | 2-Carboxy-2,5-dihydro-5-oxofuran-2-acetate + H+ => 5-Oxo-4,5-dihydrofuran-2-acetate + CO2 | cytoplasm | 4.1.1.44 | PPUBIRD1_RS21130 or PPUBIRD1_RS10885 | -

Genes: PPUBIRD1_RS10415, PPUBIRD1_RS16090, PPUBIRD1_RS21970, PPUBIRD1_RS21975, PPUBIRD1_RS13015, PPUBIRD1_RS13020, PPUBIRD1_RS13005, PPUBIRD1_RS10420, PPUBIRD1_RS12995, PPUBIRD1_RS21130, PPUBIRD1_RS10885, PPUBIRD1_RS10410, PPUBIRD1_RS21135, PPUBIRD1_RS21140